One subsystem of GCA_000297775.1 (dienerlab/2026_strain_course), a genome-scale metabolic model of an organism or community that the file does not name: 5 reactions and 2 genes.

1. Benzaldehyde:NAD+ oxidoreductase, EC 1.2.1.29
   H2O + NAD + Benzaldehyde <=> 2 H+ + NADH + Benzoate  (cytosol)
   Genes: JH815515_1_68 or JH815516_1_188

2. Gentisate aldehyde:NAD+ oxidoreductase, EC 1.2.1.29
   H2O + NAD + Gentisate aldehyde <=> 2 H+ + NADH + Gentisate  (cytosol)
   Genes: JH815515_1_68 or JH815516_1_188

3. 4-Hydroxyphenylacetaldehyde:NAD+ oxidoreductase, EC 1.2.1.29
   H2O + NAD + 4-Hydroxyphenylacetaldehyde <=> 2 H+ + NADH + 4-Hydroxyphenylacetate  (cytosol)
   Genes: JH815515_1_68 or JH815516_1_188

4. 3,4-Dihydroxyphenylacetaldehyde:NAD+ oxidoreductase, EC 1.2.1.3
   H2O + NAD + Protocatechuatealdehyde <=> 2 H+ + NADH + Homoprotocatechuate  (cytosol)
   Genes: JH815515_1_68 or JH815516_1_188

5. p-cumic aldehyde:NAD+ oxidoreductase, EC 1.2.1.29
   H2O + NAD + Cuminaldehyde <=> 2 H+ + NADH + p-Cumate  (cytosol)
   Genes: JH815515_1_68 or JH815516_1_188

Genes: JH815515_1_68, JH815516_1_188

Subsystem: (-)-dehydrodiconiferyl alcohol degradation